Folate biosynthesis in Aeromonas schubertii
Subsystem of KBase model GCF_001447335.1, a genome-scale metabolic model of Aeromonas schubertii. It holds 13 reactions and 13 genes.
The model file names no subsystems; reactions are grouped by the subsystem or pathway that their identifiers have in BiGG, VMH, KEGG or MetaCyc, so a group may be only a fragment of its pathway.

1. chorismate:L-glutamine aminotransferase, EC 2.6.1.85
   L-Glutamine + Chorismate ⇌ L-Glutamate + ADC  (cytosol)
   Genes: WL1483_RS02900 or WL1483_RS04790 or WL1483_RS11495

2. 7,8-dihydropteroate:L-glutamate ligase (ADP-forming), EC 6.3.2.12, 6.3.2.17
   ATP + L-Glutamate + Dihydropteroate → ADP + Phosphate + H+ + Dihydrofolate  (cytosol)
   Genes: WL1483_RS12245

3. Tetrahydrofolate:L-glutamate gamma-ligase (ADP-forming), EC 6.3.2.17
   ATP + L-Glutamate + Tetrahydrofolate → ADP + Phosphate + H+ + THF-L-glutamate  (cytosol)
   Genes: WL1483_RS12245

4. 4-amino-4-deoxychorismate pyruvate-lyase, EC 4.1.3.38
   ADC → Pyruvate + H+ + ABEE  (cytosol)
   Genes: WL1483_RS10680

5. 2-amino-4-hydroxy-6-hydroxymethyl-7,8-dihydropteridine-diphosphate:4-aminobenzoate 2-amino-4-hydroxydihydropteridine-6-methenyltransferase, EC 2.5.1.15
   ABEE + 2-Amino-4-hydroxy-6-hydroxymethyl-7-8-dihydropteridinediphosphate → PPi + H+ + Dihydropteroate  (cytosol)
   Genes: WL1483_RS03750

6. 2-amino-4-hydroxy-6-hydroxymethyl-7,8-dihydropteridine:4-aminobenzoate 2-amino-4-hydroxydihydropteridine-6-methenyltransferase, EC 2.5.1.15
   ABEE + 6-hydroxymethyl dihydropterin ⇌ H2O + Dihydropteroate  (cytosol)
   Genes: WL1483_RS03750

7. GTP 8,9-hydrolase, EC 3.5.4.16
   H2O + GTP → Formamidopyrimidine nucleoside triphosphate  (cytosol)
   Genes: WL1483_RS09160

8. formamidopyrimidine nucleoside triphosphate amidohydrolase, EC 3.5.4.16
   H2O + Formamidopyrimidine nucleoside triphosphate ⇌ Formate + H+ + 2,5-Diaminopyrimidine nucleoside triphosphate  (cytosol)
   Genes: WL1483_RS09160

9. 2,5-Diaminopyrimidine nucleoside triphosphate mutase, EC 3.5.4.16
   2,5-Diaminopyrimidine nucleoside triphosphate ⇌ 2,5-Diamino-6-(5'-triphosphoryl-3',4'-trihydroxy-2'-oxopentyl)- amino-4-oxopyrimidine  (cytosol)
   Genes: WL1483_RS09160

10. 2-Amino-4-hydroxy-6-(erythro-1,2,3-trihydroxypropyl) dihydropteridine triphosphate hydrolase, EC 3.5.4.16
   2,5-Diamino-6-(5'-triphosphoryl-3',4'-trihydroxy-2'-oxopentyl)- amino-4-oxopyrimidine → H2O + 7,8-Dihydroneopterin 3'-triphosphate  (cytosol)
   Genes: WL1483_RS09160

11. 2-Amino-4-hydroxy-6-(erythro-1,2,3-trihydroxypropyl) dihydropteridine triphosphate phosphohydrolase (alkaline optimum), EC 3.1.3.1
   3 H2O + 7,8-Dihydroneopterin 3'-triphosphate → 3 Phosphate + 3 H+ + Dihydroneopterin  (cytosol)
   Genes: WL1483_RS12805 and WL1483_RS12790

12. 2-amino-4-hydroxy-6-(D-erythro-1,2,3-trihydroxypropyl)-7,8-dihydropteridine glycolaldehyde-lyase, EC 4.1.2.25
   Dihydroneopterin ⇌ Glycolaldehyde + 6-hydroxymethyl dihydropterin  (cytosol)
   Genes: WL1483_RS02995

13. ATP:2-amino-4-hydroxy-6-hydroxymethyl-7,8-dihydropteridine 6'-pyrophosphotransferase, EC 2.7.6.3
   ATP + 6-hydroxymethyl dihydropterin ⇌ AMP + H+ + 2-Amino-4-hydroxy-6-hydroxymethyl-7-8-dihydropteridinediphosphate  (cytosol)
   Genes: WL1483_RS17210 and WL1483_RS14975 and WL1483_RS02990

Genes: WL1483_RS03750, WL1483_RS02995, WL1483_RS09160, WL1483_RS17210, WL1483_RS14975, WL1483_RS02990, WL1483_RS12805, WL1483_RS12790, WL1483_RS10680, WL1483_RS02900, WL1483_RS04790, WL1483_RS11495, WL1483_RS12245